# Ribosome - Actinobacillus suis H91-0380
KEGG pathway asi03010
Organism: Actinobacillus suis H91-0380 (Prokaryotes > Bacteria > other Gammaproteobacteria > Actinobacillus)
Projected from a reference pathway through KEGG orthologs, so not all of it need apply to this organism.
Class: Genetic Information Processing > Translation

Genes:
- ASU2_r11469: 16S ribosomal RNA [K01977]
- ASU2_r11471: 16S ribosomal RNA [K01977]
- ASU2_r11473: 16S ribosomal RNA [K01977]
- ASU2_r11475: 16S ribosomal RNA [K01977]
- ASU2_r11477: 16S ribosomal RNA [K01977]
- ASU2_r11479: 16S ribosomal RNA [K01977]
- ASU2_r11481: 23S ribosomal RNA [K01980]
- ASU2_r11483: 23S ribosomal RNA [K01980]
- ASU2_r11485: 23S ribosomal RNA [K01980]
- ASU2_r11487: 23S ribosomal RNA [K01980]
- ASU2_r11489: 23S ribosomal RNA [K01980]
- ASU2_r11491: 23S ribosomal RNA [K01980]
- ASU2_r11455: 5S ribosomal RNA [K01985]
- ASU2_r11457: 5S ribosomal RNA [K01985]
- ASU2_r11459: 5S ribosomal RNA [K01985]
- ASU2_r11461: 5S ribosomal RNA [K01985]
- ASU2_r11463: 5S ribosomal RNA [K01985]
- ASU2_r11465: 5S ribosomal RNA [K01985]
- ASU2_r11467: 5S ribosomal RNA [K01985]
- rpsA (ASU2_03380): 30S ribosomal protein S1 [K02945]
- rpsB (ASU2_04255): 30S ribosomal protein S2 [K02967]
- ASU2_08545: 30S ribosomal protein S3 [K02982]
- rpsD (ASU2_08455): 30S ribosomal protein S4 [K02986]
- rpsE (ASU2_08490): 30S ribosomal protein S5 [K02988]
- rpsF (ASU2_00845): 30S ribosomal protein S6 [K02990]
- ASU2_10375: 30S ribosomal protein S7 [K02992]
- rpsH (ASU2_08505): 30S ribosomal protein S8 [K02994]
- rpsI (ASU2_04045): 30S ribosomal protein S9 [K02996]
- ASU2_08585: 30S ribosomal protein S10 [K02946]
- ASU2_08460: 30S ribosomal protein S11 [K02948]
- rpsL (ASU2_10370): 30S ribosomal protein S12 [K02950]
- rpsM (ASU2_08465): 30S ribosomal protein S13 [K02952]
- rpsN (ASU2_08510): 30S ribosomal protein S14 [K02954]
- rpsO (ASU2_01545): 30S ribosomal protein S15 [K02956]
- rpsP (ASU2_08440): 30S ribosomal protein S16 [K02959]
- rpsQ (ASU2_08530): 30S ribosomal protein S17 [K02961]
- rpsR (ASU2_00855): 30S ribosomal protein S18 [K02963]
- rpsS (ASU2_08555): 30S ribosomal protein S19 [K02965]
- rpsT (ASU2_08595): 30S ribosomal protein S20 [K02968]
- rpsU (ASU2_10605): 30S ribosomal protein S21 [K02970]
- rplA (ASU2_09600): 50S ribosomal protein L1 [K02863]
- rplB (ASU2_08565): 50S ribosomal protein L2 [K02886]
- rplC (ASU2_08580): 50S ribosomal protein L3 [K02906]
- rplD (ASU2_08575): 50S ribosomal protein L4 [K02926]
- rplE (ASU2_08515): 50S ribosomal protein L5 [K02931]
- rplF (ASU2_08500): 50S ribosomal protein L6 [K02933]
- rplI (ASU2_00860): 50S ribosomal protein L9 [K02939]
- rplJ (ASU2_09760): 50S ribosomal protein L10 [K02864]
- rplK (ASU2_09595): 50S ribosomal protein L11 [K02867]
- rplL (ASU2_09770): 50S ribosomal protein L7/L12 [K02935]
- rplM (ASU2_04050): 50S ribosomal protein L13 [K02871]
- rplN (ASU2_08525): 50S ribosomal protein L14 [K02874]
- rplO (ASU2_08480): 50S ribosomal protein L15 [K02876]
- rplP (ASU2_08540): 50S ribosomal protein L16 [K02878]
- rplQ (ASU2_08445): 50S ribosomal protein L17 [K02879]
- rplR (ASU2_08495): 50S ribosomal protein L18 [K02881]
- rplS (ASU2_08425): 50S ribosomal protein L19 [K02884]
- rplT (ASU2_01650): 50S ribosomal protein L20 [K02887]
- rplU (ASU2_00085): 50S ribosomal protein L21 [K02888]
- rplV (ASU2_08550): 50S ribosomal protein L22 [K02890]
- rplW (ASU2_08570): 50S ribosomal protein L23 [K02892]
- rplX (ASU2_08520): 50S ribosomal protein L24 [K02895]
- ASU2_04430: 50S ribosomal protein L25 [K02897]
- rpmA (ASU2_00090): 50S ribosomal protein L27 [K02899]
- rpmB (ASU2_07350): 50S ribosomal protein L28 [K02902]
- ASU2_08535: 50S ribosomal protein L29 [K02904]
- rpmD (ASU2_08485): 50S ribosomal protein L30 [K02907]
- rpmE (ASU2_01755): 50S ribosomal protein L31 [K02909]
- rpmE2 (ASU2_08260): 50S ribosomal protein L31 type B [K02909]
- rpmF (ASU2_10660): 50S ribosomal protein L32 [K02911]
- rpmG (ASU2_07345): 50S ribosomal protein L33 [K02913]
- rpmH (ASU2_07495): 50S ribosomal protein L34 [K02914]
- rpmI (ASU2_01645): 50S ribosomal protein L35 [K02916]
- rpmJ (ASU2_08255): 50S ribosomal protein L36 [K02919]
- rpmJ (ASU2_08470): 50S ribosomal protein L36 [K02919]
